# Degradation of aromatic compounds - Viridibacillus arvi
KEGG pathway vij01220
Organism: Viridibacillus arvi (Prokaryotes > Bacteria > Bacilli > Viridibacillus)
Derived from the reference map by orthology, which does not show that the pathway is active here.
Class: Pathway map

Microorganisms are known to be capable of degrading diverse chemical substances including man-made chemicals in the environment that are mostly aromatic compounds. This diagram illustrates combination patterns of reaction modules for biodegradation of aromatic compounds, consisting of three main types of ring dihydroxylation modules, followed by meta- or ortho-cleavage modules, together with an optional preprocessing module for converting methyl group to carboxyl group on the aromatic ring.

Reactions
* Catechol => 2-Hydroxymuconate semialdehyde. Catechol + Oxygen <=> 2-Hydroxymuconate semialdehyde (R00816, EC 1.13.11.2). Catalysed by catechol 2,3-dioxygenase: JNUCC6_13005, JNUCC6_19665.
* 2-Hydroxymuconate <=> gamma-Oxalocrotonate (R03966, EC 5.3.2.6). Catalysed by 4-oxalocrotonate tautomerase: JNUCC6_17355.
* 4-Methylcatechol => 2-Hydroxy-5-methyl-cis,cis-muconic semialdehyde. 4-Methylcatechol + Oxygen <=> 2-Hydroxy-5-methyl-cis,cis-muconic semialdehyde (R05295, EC 1.13.11.2). Catalysed by catechol 2,3-dioxygenase: JNUCC6_13005, JNUCC6_19665.
* 2-Hydroxy-5-methyl-cis,cis-muconate <=> 2-Oxo-5-methyl-cis-muconate (R05389, EC 5.3.2.6). Catalysed by 4-oxalocrotonate tautomerase: JNUCC6_17355.
* 2-Hydroxy-6-ketononatrienedioate => 2-Hydroxy-2,4-pentadienoate. 2-Hydroxy-6-ketononatrienedioate + H2O <=> 2-Hydroxy-2,4-pentadienoate + Fumarate (R06789, EC 3.7.1.14). Catalysed by 2-hydroxy-6-oxonona-2,4-dienedioate hydrolase: JNUCC6_05230.
* Succinate + 2-Hydroxy-2,4-pentadienoate => 2-Hydroxy-6-oxonona-2,4-diene-1,9-dioate. 2-Hydroxy-2,4-pentadienoate + Succinate <=> 2-Hydroxy-6-oxonona-2,4-diene-1,9-dioate + H2O (R02603, EC 3.7.1.14). Catalysed by 2-hydroxy-6-oxonona-2,4-dienedioate hydrolase: JNUCC6_05230.
* 2,3-Dihydroxytoluene => 2-Hydroxy-6-keto-2,4-heptadienoate. 2,3-Dihydroxytoluene + Oxygen <=> 2-Hydroxy-6-keto-2,4-heptadienoate (R04089, EC 1.13.11.2). Catalysed by catechol 2,3-dioxygenase: JNUCC6_13005, JNUCC6_19665.
* 4-Hydroxyphenylacetate => 3,4-Dihydroxyphenylacetate. 4-Hydroxyphenylacetate + Oxygen + NADH + H+ <=> 3,4-Dihydroxyphenylacetate + NAD+ + H2O (R02698, EC 1.14.14.9). Catalysed by 4-hydroxyphenylacetate 3-monooxygenase: hpaB (JNUCC6_17985).
* 3-Vinylcatechol => 2-Hydroxy-6-oxoocta-2,4,7-trienoate. 3-Vinylcatechol + Oxygen <=> 2-Hydroxy-6-oxoocta-2,4,7-trienoate (R05404, EC 1.13.11.2). Catalysed by catechol 2,3-dioxygenase: JNUCC6_13005, JNUCC6_19665.
* 1-Hydroxymethylnaphthalene => 1-Naphthaldehyde. 1-Hydroxymethylnaphthalene + NAD+ <=> 1-Naphthaldehyde + NADH + H+ (R06917, EC 1.1.1.1). Catalysed by alcohol dehydrogenase: JNUCC6_09605.
* (2-Naphthyl)methanol => 2-Naphthaldehyde. (2-Naphthyl)methanol + NAD+ <=> 2-Naphthaldehyde + NADH + H+ (R06927, EC 1.1.1.1). Catalysed by alcohol dehydrogenase: JNUCC6_09605.
